EMBL GEMs Rhizobium rhizosphaerae MH17: Glycerolipid metabolism
Organism: Rhizobium rhizosphaerae MH17
3 reactions and 5 genes.
The model file names no subsystems; reactions are grouped by the subsystem or pathway that their identifiers have in BiGG, VMH, KEGG or MetaCyc, so a group may be only a fragment of its pathway.

1. Alcohol dehydrogenase  glycerol  NADP (ALCD19y), EC 1.1.1.72
   D-Glyceraldehyde + H+ + NADPH → Glycerol + NADP+  (cytosol)
   Genes: WP_075636587.1

2. Dihydroxyacetone kinase (DHAK), EC 2.7.1.29
   ATP + Dihydroxyacetone → ADP + Dihydroxyacetone phosphate + H+  (cytosol)
   Genes: WP_075635177.1 or WP_075637100.1

3. D-Glyceraldehyde dehydrogenase (GLYALDDr), EC 1.2.1.3
   D-Glyceraldehyde + H2O + NAD+ → (R)-Glycerate + 2 H+ + NADH  (cytosol)
   Genes: WP_075633232.1 or WP_075636835.1